Organism: Rattus norvegicus
Category: Metabolic
Propagated by homology from PW018475

## Description
A triglyceride (TG, triacylglycerol, TAG, or triacylglyceride) is an ester derived from glycerol and three fatty acids. Triglycerides are the main constituents of body fat in humans and other animals, as well as vegetable fat. They are also present in the blood to enable the bidirectional transference of adipose fat and blood glucose from the liver, and are a major component of human skin oils. (Wikipedia) De novo biosynthesis of triglycerides is also known as the phosphatidic acid pathway, and it is mainly associated with the liver and adipose tissue. All membrane-localized enzymes are coloured dark green in the image. First, dihydroxyacetone phosphate (or glycerone phosphate) from glycolysis is used by the cytosolic enzyme glycerol-3-phosphate dehydrogenase [NAD(+)] to synthesize sn-glycerol 3-phosphate. Second, the mitochondrial outer membrane enzyme glycerol-3-phosphate acyltransferase esterifies an acyl-group to the sn-1 position of sn-glycerol 3-phosphate to form 1-acyl-sn-glycerol 3-phosphate (lysophosphatidic acid or LPA). The next three steps are localized to the endoplasmic reticulum membrane. The enzyme 1-acyl-sn-glycerol-3-phosphate acyltransferase converts LPA into phosphatidic acid (1,2-diacyl-sn-glycerol 3-phosphate) by esterifying an acyl-group to the sn-2 position of the glycerol backbone. Next, magnesium-dependent phosphatidate phosphatase catalyzes the conversion of phosphatidic acid into diacylglycerol. Last, the enzyme diacylglycerol O-acyltransferase synthesizes triacylglycerol from diacylglycerol and a fatty acyl-CoA.

## Proteins
Glycerol-3-phosphate dehydrogenase [NAD(+)], cytoplasmic (Gpd1, Q5I0F4)

## Metabolites
Coenzyme A; DG(15:0/22:6(4Z,7Z,10Z,13Z,16Z,19Z)/0:0); Dihydroxyacetone phosphate; Docosahexaenoyl-CoA; Erucoyl-CoA; Glycerol 3-phosphate; Hydrogen Ion; LysoPA(15:0/0:0); NAD; NADH; PA(15:0/22:6(4Z,7Z,10Z,13Z,16Z,19Z)); Pentadecanoyl-CoA; Phosphate; TG(15:0/22:6(4Z,7Z,10Z,13Z,16Z,19Z)/22:1(13Z)); Water

## Reactions among these elements
1. Dihydroxyacetone phosphate + NADH => Glycerol 3-phosphate + NAD; enzyme: Glycerol-3-phosphate dehydrogenase [NAD(+)], cytoplasmic
2. Pentadecanoyl-CoA + Glycerol 3-phosphate => Coenzyme A + LysoPA(15:0/0:0); enzyme: Glycerol-3-phosphate acyltransferase (Gpat2), glycerol-3-phosphate acyltransferase
3. LysoPA(15:0/0:0) + Docosahexaenoyl-CoA => Coenzyme A + PA(15:0/22:6(4Z,7Z,10Z,13Z,16Z,19Z)); enzyme: 1-Acyl-sn-glycerol-3-phosphate acyltransferase
4. PA(15:0/22:6(4Z,7Z,10Z,13Z,16Z,19Z)) + Water => DG(15:0/22:6(4Z,7Z,10Z,13Z,16Z,19Z)/0:0) + Phosphate; enzyme: Phosphatidate phosphatase
5. DG(15:0/22:6(4Z,7Z,10Z,13Z,16Z,19Z)/0:0) + Erucoyl-CoA => TG(15:0/22:6(4Z,7Z,10Z,13Z,16Z,19Z)/22:1(13Z)) + Coenzyme A; enzyme: Diacylglycerol O-acyltransferase

Pathway: De Novo Triacylglycerol Biosynthesis TG(15:0/22:6(4Z,7Z,10Z,13Z,16Z,19Z)/22:1(13Z)) (PW169740)